Methionine Metabolism in an organism or community that the file does not name
Subsystem of 17428 (SBRG/Pseudomonas_putida_GEMs), a genome-scale metabolic model of an organism or community that the file does not name. It holds 18 reactions and 19 genes.
The model file names no subsystems; reactions are grouped by the subsystem or pathway that their identifiers have in BiGG, VMH, KEGG or MetaCyc, so a group may be only a fragment of its pathway.

1. homoserine O trans acetylase (HSERTA), EC 2.3.1.31
   Acetyl-CoA + L-Homoserine <-> O Acetyl L homoserine + CoA  (cytosol)
   Genes: PP_5097 and PP_5098

2. O acetylhomoserine thiol lyase (AHSERL2), EC 4.2.99.8
   O Acetyl L homoserine + Hydrogen sulfide -> Acetate + H+ + L-Homocysteine  (cytosol)
   Genes: PP_2001

3. cystathionine beta synthase (CYSTS), EC 4.2.1.22
   L-Homocysteine + L-Serine -> L-Cystathionine + H2O  (cytosol)
   Genes: PP_0658
   MetaNetX MNXR97020

4. cystathionine g lyase (CYSTGL), EC 4.4.1.1
   L-Cystathionine + H2O -> 2-Oxobutanoate + L-Cysteine + Ammonium  (cytosol)
   Genes: PP_0659
   MetaNetX MNXR97013

5. O succinylhomoserine lyase L cysteine (SHSL1), EC 4.2.99.9
   L-Cysteine + O-Succinyl-L-homoserine -> L-Cystathionine + H+ + Succinate  (cytosol)
   Genes: PP_0659
   MetaNetX MNXR104381

6. cystathionine b lyase (CYSTL), EC 4.4.1.8
   L-Cystathionine + H2O -> L-Homocysteine + Ammonium + Pyruvate  (cytosol)
   MetaNetX MNXR97016

7. homocysteine S methyltransferase (HCYSMT), EC 2.1.1.10
   S-Adenosyl-L-methionine + L-Homocysteine -> S-Adenosyl-L-homocysteine + H+ + L-Methionine  (cytosol)
   Genes: PP_0658

8. S-adenosylhomocysteine nucleosidase (AHCYSNS), EC 3.2.2.9
   S-Adenosyl-L-homocysteine + H2O -> Adenine + S-Ribosyl-L-homocysteine  (cytosol)
   Genes: 12633_02768
   Rhea http://identifiers.org/rhea/17805, http://identifiers.org/rhea/17806

9. methionine adenosyltransferase (METAT), EC 2.5.1.6
   ATP + H2O + L-Methionine -> S-Adenosyl-L-methionine + Phosphate + Diphosphate  (cytosol)
   Genes: PP_4967
   MetaNetX MNXR101471

10. methionine g lyase (METGL), EC 4.4.1.11
   H2O + L-Methionine -> 2-Oxobutanoate + Methanethiol + Ammonium  (cytosol)
   Genes: PP_1308 or 12633_03405

11. methionine oxidation spontaneous (METOX1s)
   Hydrogen peroxide + L-Methionine -> H2O + L-Methionine Sulfoxide  (cytosol)
   Genes: PP_s0001

12. L methionine S oxide reductase (METSOXR1), EC 1.8.4.5
   L-Methionine Sulfoxide + Reduced thioredoxin -> H2O + L-Methionine + Oxidized thioredoxin  (cytosol)
   Genes: ((PP_0336 or PP_1877) and PP_5069) or ((PP_0336 or PP_1877) and PP_5215) or ((PP_0336 or PP_1877) and PP_0510)

13. methionine oxidation 2 spontaneous (METOX2s)
   Hydrogen peroxide + L-Methionine -> H2O + L-methionine-R-sulfoxide  (cytosol)
   Genes: PP_s0001

14. L methionine R sulfoxide reductase (METSOXR2), EC 1.8.4.14
   L-methionine-R-sulfoxide + Reduced thioredoxin -> H2O + L-Methionine + Oxidized thioredoxin  (cytosol)
   Genes: ((PP_0336 or PP_1877) and PP_5069) or ((PP_0336 or PP_1877) and PP_5215) or ((PP_0336 or PP_1877) and PP_0510)

15. L-amino acid N-acyltransferase (METNA)
   Acetyl-CoA + L-Methionine <-> N-Acetylmethionine + CoA + H+  (cytosol)
   Genes: PP_4846

16. Homocysteine Methyltransferase (HCYSMT2), EC 2.1.1.10
   L-Homocysteine + S-Methyl-L-methionine -> H+ + 2 L-Methionine  (cytosol)
   Genes: PP_0658

17. methionine synthase (METS), EC 2.1.1.13
   5-Methyltetrahydrofolate + L-Homocysteine -> H+ + L-Methionine + 5,6,7,8-Tetrahydrofolate  (cytosol)
   Genes: PP_2698 or PP_2375

18. Cystathionine beta-lyase (CBL), EC 4.4.1.8
   L-Cystathionine + H2O -> L-Homocysteine + Ammonium + Pyruvate  (chloroplast)
   Genes: 12633_04156
   Rhea http://identifiers.org/rhea/13965, http://identifiers.org/rhea/13966